Retinol metabolism in Hyphomicrobium denitrificans (strain ATCC 51888 / DSM 1869 / NCIB 11706 / TK 0415)
Subsystem of Path2Models BMID000000140900, a genome-scale metabolic model of Hyphomicrobium denitrificans (strain ATCC 51888 / DSM 1869 / NCIB 11706 / TK 0415). It holds 1 reaction and 3 genes.
The model assigns no subsystems; reactions are grouped by the KEGG pathway of their KEGG reaction, so a group may be only a fragment of its pathway. Arrows are two-way because the pipeline did not curate directions.

reaction | equation | compartment | EC | gene rule | PMID
retinyl-palmitate palmitohydrolase | H2O + all-trans-retinyl palmitate <=> H(+) + palmitate + all-trans-retinol | intracellular | 3.1.1.-, 3.1.1.1, 3.1.1.13, 3.1.1.21, 3.1.1.3, 3.1.1.64 | MetaCyc_GIWL_2188_MONOMER or MetaCyc_GIWL_2189_MONOMER or MetaCyc_GIWL_3088_MONOMER | -

Genes: MetaCyc_GIWL_2188_MONOMER, MetaCyc_GIWL_2189_MONOMER, MetaCyc_GIWL_3088_MONOMER